Path2Models BMID000000140455: beta-Alanine metabolism
Organism: Intrasporangium calvum (strain ATCC 23552 / DSM 43043 / JCM 3097 / NBRC 12989 / 7 KIP)
10 reactions and 15 genes.
The model assigns no subsystems; reactions are grouped by the KEGG pathway of their KEGG reaction, so a group may be only a fragment of its pathway. Arrows are two-way because the pipeline did not curate directions.

1. 4-aminobutanal:NAD+ 1-oxidoreductase (MNXR337_i), EC 1.2.1.-, 1.2.1.19, 1.2.1.3
   H2O + 4-ammoniobutanal + NAD(+) <-> 2 H(+) + NADH(2-) + 4-aminobutanoate  (intracellular)
   Genes: Intca_0294 or Intca_2146

2. 3-Oxopropanoate:NAD+ oxidoreductase (decarboxylating, CoA-acetylating) (MNXR3607_i), EC 1.2.1.-, 1.2.1.18, 1.2.1.27
   CoA + 3-oxopropanoate + NAD(+) <-> NADH(2-) + CO(2) + acetyl-CoA(4-)  (intracellular)
   Genes: Intca_1759

3. 3-Oxopropanoate:NADP+ oxidoreductase (decarboxylating, CoA-acetylating) (MNXR5704_i), EC 1.2.1.-, 1.2.1.18
   CO(2) + acetyl-CoA(4-) + NADPH <-> CoA + 3-oxopropanoate + NADP(+)  (intracellular)
   Genes: Intca_1759

4. beta-alanine:2-oxoglutarate aminotransferase (MNXR32735_i), EC 2.6.1.19, 2.6.1.55
   3-oxopropanoate + L-glutamate <-> beta-alanine zwitterion + 2-oxoglutarate  (intracellular)
   Genes: Intca_1760 or Intca_2870 or MetaCyc_GH9U_2920_MONOMER

5. (R)-Pantoate:beta-alanine ligase (AMP-forming) (MNXR4088_i), EC 6.3.2.1
   H(+) + diphosphate(3-) + AMP + (R)-pantothenate <-> beta-alanine zwitterion + ATP + (R)-pantoate  (intracellular)
   Genes: Intca_0611 or MetaCyc_GH9U_625_MONOMER

6. L-aspartate 1-carboxy-lyase (beta-alanine-forming) (MNXR855_i), EC 4.1.1.11, 4.1.1.15
   H(+) + L-aspartate(1-) <-> CO(2) + beta-alanine zwitterion  (intracellular)
   Genes: Intca_0612 or MetaCyc_GH9U_626_MONOMER

7. 3-aminopropanal:NAD+ oxidoreductase (MNXR938_i), EC 1.2.1.-, 1.2.1.19, 1.2.1.3, 1.2.1.5, 1.2.1.8
   H2O + 3-ammoniopropanal + NAD(+) <-> 2 H(+) + NADH(2-) + beta-alanine zwitterion  (intracellular)
   Genes: Intca_0294 or Intca_2146

8. L-Alanine:3-oxopropanoate aminotransferase (MNXR738_i), EC 2.6.1.18
   3-oxopropanoate + L-alanine zwitterion <-> beta-alanine zwitterion + pyruvate  (intracellular)
   Genes: Intca_1760 or Intca_2870

9. Propanoyl-CoA:(acceptor) 2,3-oxidoreductase (MNXR55842_i), EC 1.3.8.7, 1.3.99.3
   H(+) + propionyl-CoA(4-) + FAD <-> H(+) + FADH2 + acryloyl-CoA(4-)  (intracellular)
   Genes: Intca_0258 or Intca_2385 or Intca_3209

10. 3-Hydroxypropionyl-CoA hydro-lyase (MNXR4458_i), EC 4.2.1.116, 4.2.1.17
   H2O + acryloyl-CoA(4-) <-> 3-hydroxypropanoyl-CoA(4-)  (intracellular)
   Genes: Intca_0259 or Intca_1618

Genes: Intca_0294, Intca_2146, Intca_0258, Intca_2385, Intca_3209, Intca_0259, Intca_1618, Intca_1759, Intca_1760, Intca_2870, MetaCyc_GH9U_2920_MONOMER, Intca_0611, MetaCyc_GH9U_625_MONOMER, Intca_0612, MetaCyc_GH9U_626_MONOMER